KBase model GCF_000009605.1, a genome-scale metabolic model of Buchnera aphidicola str. APS (Acyrthosiphon pisum): subsystems with one or two reactions
The model file names no subsystems; reactions are grouped by the subsystem or pathway that their identifiers have in BiGG, VMH, KEGG or MetaCyc, so a group may be only a fragment of its pathway.

1. Sulfate adenyltransferase
   H2O + ATP + GTP + Sulfate ⇌ Phosphate + PPi + GDP + H+ + APS  (cytosol)
   Genes: BU424 and BU423
2. O3-acetyl-L-serine:thiosulfate 2-amino-2-carboxyethyltransferase (reducing, L-cysteine-forming), EC 2.5.1.47, 2.5.1.49
   H2S2O3 + O-Acetyl-L-serine + trdrd → Acetate + H+ + Sulfite + L-Cysteine + trdox  (cytosol)
   Genes: BU066
Subsystem: Cysteine Metabolism

1. ATP:D-fructose-6-phosphate 1-phosphotransferase, EC 2.7.1.11
   ATP + D-fructose-6-phosphate ⇌ ADP + H+ + D-fructose-1,6-bisphosphate  (cytosol)
   Genes: BU305
2. D-fructose-1,6-bisphosphate D-glyceraldehyde-3-phosphate-lyase (glycerone-phosphate-forming), EC 4.1.2.13
   D-fructose-1,6-bisphosphate ⇌ Glycerone-phosphate + Glyceraldehyde3-phosphate  (cytosol)
   Genes: BU451
Subsystem: Methane metabolism

1. diphosphate phosphohydrolase, EC 3.6.1.1
   H2O + PPi → 2 Phosphate + H+  (cytosol)
   Genes: BU088
Subsystem: (aminomethyl)phosphonate degradation

1. ATP:acetate phosphotransferase, EC 2.7.2.1, 2.7.2.15
   ATP + Acetate ⇌ ADP + Acetylphosphate  (cytosol)
   Genes: BU175
2. acetyl-CoA:phosphate acetyltransferase, EC 2.3.1.8
   Phosphate + Acetyl-CoA ⇌ CoA + Acetylphosphate  (cytosol)
   Genes: BU176
Subsystem: Taurine and hypotaurine metabolism

1. H2Ot5
   H2O [cytosol] → H2O [extracellular space]
Subsystem: Transport, Vacuolar

1. 1D-myo-Inositol 1-phosphate phosphohydrolase, EC 3.1.3.25
   H2O + Inositol 1-phosphate → Phosphate + L-Inositol  (cytosol)
   Genes: BU285
2. 1D-myo-Inositol 4-phosphate phosphohydrolase, EC 3.1.3.25
   H2O + Inositol 4-phosphate → Phosphate + L-Inositol  (cytosol)
   Genes: BU285
Subsystem: Inositol phosphate metabolism

1. dihydroorotic acid (menaquinone-8), EC 1.3.3.1
   S-Dihydroorotate + Menaquinone 8 → Orotate + Menaquinol 8  (cytosol)
   Genes: BU362
Subsystem: Purine and Pyrimidine Biosynthesis

1. glycerol transport in/out via diffusion reversible
   Glycerol [cytosol] ⇌ Glycerol [extracellular space]
   Genes: BU306
Subsystem: glycerol degradation I

1. Sedoheptulose 1,7-bisphosphate D-glyceraldehyde-3-phosphate-lyase, EC 4.1.2.-, 4.1.2.13
   Sedoheptulose 1,7-bisphosphate ⇌ Glycerone-phosphate + D-Erythrose4-phosphate  (cytosol)
   Genes: BU451
2. D-Fructose 6-phosphate:D-glyceraldehyde-3-phosphate glycolaldehyde transferase, EC 2.2.1.1
   D-fructose-6-phosphate + Glyceraldehyde3-phosphate ⇌ D-Xylulose5-phosphate + D-Erythrose4-phosphate  (cytosol)
   Genes: BU094
Subsystem: Carbon fixation in photosynthetic organisms

1. zinc transport via ABC system, EC 3.A.1.15.-, 7.2.2.s
   H2O [cytosol] + ATP [cytosol] + Zn2+ [extracellular space] → ADP [cytosol] + Phosphate [cytosol] + Zn2+ [cytosol] + H+ [cytosol]
   Genes: BU317 and BU318
2. ATP phosphohydrolase (ferric-ion-transporting), EC 3.6.3.30, 7.2.2.e
   H2O [cytosol] + ATP [cytosol] + fe3 [extracellular space] → ADP [cytosol] + Phosphate [cytosol] + H+ [cytosol] + fe3 [cytosol]
Subsystem: Inorganic Ion Transport and Metabolism

1. ATP:D-tagatose-6-phosphate 1-phosphotransferase, EC 2.7.1.11, 2.7.1.144, 2.7.1.56
   ATP + D-Tagatose 6-phosphate ⇌ ADP + H+ + D-Tagatose 1,6-biphosphate  (cytosol)
   Genes: BU305
Subsystem: Galactose metabolism

1. Superoxide:superoxide oxidoreductase, EC 1.15.1.1
   2 H+ + 2 O2- → O2 + H2O2  (cytosol)
   Genes: BU189
Subsystem: superoxide radicals degradation

1. 6-Amino-2-oxohexanoate cyclation
   2-Oxo-6-aminocaproate → H2O + H+ + delta1-Piperideine-2-carboxylate  (cytosol)
Subsystem: Lysine degradation

1. NADH dehydrogenase (ubiquinone-8 & 3.5 protons), EC 1.6.5.3
   NADH [cytosol] + 4.5 H+ [cytosol] + Ubiquinone-8 [cytosol] ⇌ NAD [cytosol] + 3.5 H+ [extracellular space] + Ubiquinol-8 [cytosol]
   Genes: BU154 and BU162 and BU165 and BU160 and BU159 and BU161 and BU164 and BU155 and BU163 and BU158 and BU166 and BU156 and BU157
Subsystem: Oxidoreduction of electron transfer metabolites

1. Farnesyl diphosphate:Isopentenyl diphosphate farnesyl cistransferase, EC 2.5.1.-
   Isopentenyldiphosphate + Farnesyldiphosphate → PPi + H+ + trans,trans,cis-Geranylgeranyl diphosphate  (cytosol)
   Genes: BU236
Subsystem: rubber biosynthesis

1. propanoyl-CoA:phosphate propanoyltransferase, EC 2.3.1.-, 2.3.1.222, 2.3.1.8
   Phosphate + Propionyl-CoA ⇌ CoA + Propionyl phosphate  (cytosol)
   Genes: BU176
2. ATP:propanoate phosphotransferase, EC 2.7.2.1, 2.7.2.15
   ATP + Propionate ⇌ ADP + Propionyl phosphate  (cytosol)
   Genes: BU175
Subsystem: Propanoate metabolism

1. D-Fructose 1-phosphate D-glyceraldehyde-3-phosphate-lyase, EC 4.1.2.13
   D-fructose-1-phosphate ⇌ Glycerone-phosphate + D-Glyceraldehyde  (cytosol)
   Genes: BU451
Subsystem: Fructose and mannose metabolism

1. rxn11040, EC 1.1.1.343, 1.1.1.44
   NAD + 6-Phospho-D-gluconate ⇌ NADH + CO2 + D-Ribulose5-phosphate  (cytosol)
   Genes: BU107
Subsystem: heterolactic fermentation

1. F(1)-ATPase, EC 3.6.3.14, 7.1.2.2
   ADP [cytosol] + Phosphate [cytosol] + 4 H+ [extracellular space] ⇌ H2O [cytosol] + ATP [cytosol] + 3 H+ [cytosol]
   Genes: BU006 and BU008 and BU007 and BU005 and BU009
Subsystem: ATP biosynthesis

1. S-Adenosyl-L-methionine:8-amino-7-oxononanoate aminotransferase, EC 2.6.1.62
   S-Adenosyl-L-methionine + 8-Amino-7-oxononanoate ⇌ 7-8-Diaminononanoate + S-Adenosyl-4-methylthio-2-oxobutanoate  (cytosol)
   Genes: BU292
2. 7,8-Diaminononanoate:carbon-dioxide cyclo-ligase, EC 6.3.3.3
   ATP + CO2 + 7-8-Diaminononanoate → ADP + Phosphate + 3 H+ + Dethiobiotin  (cytosol)
   Genes: BU290
Subsystem: Biotin metabolism

1. S-adenosyl-L-methionine:uroporphyrinogen-III C-methyltransferase, EC 2.1.1.107
   S-Adenosyl-L-methionine + UroporphyrinogenIII ⇌ S-Adenosyl-homocysteine + H+ + Precorrin 1  (cytosol)
   Genes: BU425
2. S-adenosyl-L-methionine:precorrin-1 C-methyltransferase, EC 2.1.1.107
   S-Adenosyl-L-methionine + Precorrin 1 ⇌ S-Adenosyl-homocysteine + Precorrin 2  (cytosol)
   Genes: BU425
Subsystem: adenosylcobalamin biosynthesis II (aerobic)

1. cytochrome oxidase bd (menaquinol-8: 2 protons)
   0.5 O2 [cytosol] + 2 H+ [cytosol] + Menaquinol 8 [cytosol] → H2O [cytosol] + 2 H+ [extracellular space] + Menaquinone 8 [cytosol]
   Genes: BU472 or BU470 or BU469 or BU471
Subsystem: Oxidative Phosphorylation

1. 2-Oxoglutarate dehydrogenase complex, EC 1.2.1.M9, 1.2.4.2, 1.8.1.4
   NAD + CoA + 2-Oxoglutarate ⇌ NADH + CO2 + Succinyl-CoA  (cytosol)
   Genes: BU302 or BU303
Subsystem: superpathway of cytosolic glycolysis (plants), pyruvate dehydrogenase and TCA cycle

1. adenylate kinase (Inorganic triphosphate)
   AMP + Triphosphate ⇌ ADP + PPi  (cytosol)
   Genes: BU484
Subsystem: Nucleotide Metabolism

1. (S)-dihydroorotate:quinone oxidoreductase, EC 1.3.3.1, 1.3.5.2
   S-Dihydroorotate + Ubiquinone-8 → Orotate + Ubiquinol-8  (cytosol)
   Genes: BU362
Subsystem: superpathway of histidine, purine, and pyrimidine biosynthesis

1. Ferredoxin:NADP+ oxidoreductase, EC 1.18.1.2
   NADP + H+ + Reducedferredoxin ⇌ NADPH + Oxidizedferredoxin  (cytosol)
   Genes: BU581
Subsystem: Respiration

1. ATP:Sedoheptulose 7-phosphate 1-phosphotransferase, EC 2.7.1.11
   ATP + Sedoheptulose7-phosphate ⇌ ADP + H+ + Sedoheptulose 1,7-bisphosphate  (cytosol)
   Genes: BU305
Subsystem: sedoheptulose bisphosphate bypass

1. D-glucose-6-phosphate:NADP+ 1-oxidoreductase, EC 1.1.1.363, 1.1.1.49
   NADP + D-glucose-6-phosphate ⇌ NADPH + H+ + 6-phospho-D-glucono-1-5-lactone  (cytosol)
   Genes: BU320
Subsystem: pentose phosphate pathway (oxidative branch) I

1. L-Phenylalanine:2-oxoglutarate aminotransferase, EC 2.6.1.1, 2.6.1.5, 2.6.1.57
   2-Oxoglutarate + L-Phenylalanine ⇌ L-Glutamate + Phenylpyruvate  (cytosol)
   Genes: BU101
Subsystem: Phenylalanine metabolism

1. L-Aspartate-4-semialdehyde hydro-lyase (adding pyruvate and cyclizing), EC 4.2.1.52
   Pyruvate + L-Aspartate4-semialdehyde → 2 H2O + H+ + Dihydrodipicolinate  (cytosol)
Subsystem: L-lysine biosynthesis I

1. diaminopimelate dehydrogenase
   NADPH + NH3 + 2 H+ + tetrahydrodipicolinate → NADP + meso-2,6-Diaminopimelate  (cytosol)
Subsystem: Threonine and Lysine Metabolism

1. 2-dehydro-3-deoxy-L-pentonate glycolaldehyde-lyase (pyruvate-forming), EC 4.1.2.18, 4.1.2.28
   Pyruvate + Glycolaldehyde → 2-Dehydro-3-deoxy-L-pentonate  (cytosol)
2. 2-Dehydro-3-deoxy-L-arabinonate hydro-lyase, EC 4.2.1.141, 4.2.1.43
   2-Dehydro-3-deoxy-L-pentonate → H2O + 2,5-Dioxopentanoate  (cytosol)
Subsystem: Ascorbate and aldarate metabolism

1. glycinamide ribonucleotide transformylase, EC 2.1.2.-
   ATP + Formate + GAR → ADP + Phosphate + H+ + N-Formyl-GAR  (cytosol)
Subsystem: superpathway of purine nucleotides de novo biosynthesis II

1. D-arabinose-5-phosphate aldose-ketose-isomerase, EC 5.3.1.13
   D-Ribulose5-phosphate → D-Arabinose5-phosphate  (cytosol)
Subsystem: superpathway of (Kdo)2-lipid A biosynthesis

1. (S)-3-methyl-2-oxopentanoate:NAD+ 2-oxidoreductase (CoA-methylbutanoylating), EC 1.2.1.-, 1.2.1.25
   NAD + CoA + 3MOP → NADH + CO2 + 2-Methylbutyryl-CoA  (cytosol)
Subsystem: L-isoleucine degradation I

1. calcium transport in/out via proton antiporter, EC 2.A.19.-.-
   Ca2+ [extracellular space] + H+ [cytosol] → Ca2+ [cytosol] + H+ [extracellular space]
Subsystem: Transport, extracellular

1. 4-methyl-2-oxopentanoate:NAD+ oxidoreductase (CoA-mehtylpropanoylating), EC 1.2.1.25
   NAD + CoA + 4MOP → NADH + CO2 + Isovaleryl-CoA  (cytosol)
Subsystem: L-leucine degradation I

1. trans-hexaprenyltranstransferase, EC 2.5.1.-, 2.5.1.30
   Isopentenyldiphosphate + all-trans-Hexaprenyl diphosphate → PPi + H+ + all-trans-Heptaprenyl diphosphate  (cytosol)
Subsystem: Teichoic acid biosynthesis

1. 2,5-dioxopentanoate:NADP+ 5-oxidoreductase, EC 1.2.1.26, 1.2.1.3
   H2O + NADP + 2,5-Dioxopentanoate → NADPH + 2-Oxoglutarate + 2 H+  (cytosol)
Subsystem: Pentose and glucuronate interconversions

1. heptosyltransferase I (LPS core synthesis), EC 2.4.-.-
   3 H+ + kdo2-lipid a + ADP-L-glycero-D-manno-heptose → ADP + heptosyl-kdo2-lipidA  (cytosol)
2. heptosyltransferase II (LPS core synthesis), EC 2.-.-.-
   ADP-L-glycero-D-manno-heptose + heptosyl-kdo2-lipidA → ADP + heptosyl-heptosyl-kdo2-lipidA  (cytosol)
Subsystem: Lipid A-core biosynthesis (E. coli K-12)

1. L-Valine:NAD+ oxidoreductase(deaminating), EC 1.4.1.-, 1.4.1.23, 1.4.1.9
   NADH + NH3 + H+ + 3-Methyl-2-oxobutanoate → H2O + NAD + L-Valine  (cytosol)
2. L-leucine:NAD+ oxidoreductase(deaminating), EC 1.4.1.9
   NADH + NH3 + H+ + 4MOP → H2O + NAD + L-Leucine  (cytosol)
Subsystem: Valine, leucine and isoleucine degradation

1. potassium transport out via proton antiport, EC 2.A.37.-.-
   H+ [cytosol] + K+ [extracellular space] → H+ [extracellular space] + K+ [cytosol]
Subsystem: Channel-type facilitator

1. alanine racemase, EC 5.1.1.1
   L-Alanine → D-Alanine  (cytosol)
2. D-AlanineD-Alanine ligase (ADP-forming), EC 6.3.2.4
   ATP + 2 D-Alanine → ADP + Phosphate + H+ + Ala-Ala  (cytosol)
Subsystem: D-Alanine metabolism

1. b-ketoacyl synthetase (n-C18:1)
   7 H2O + 15 NADP + 9 CoA + 8 CO2 + octadecenoate → 15 NADPH + Acetyl-CoA + 22 H+ + 8 Malonyl-CoA  (cytosol)
Subsystem: Fatty acid synthesis

1. uricase, EC 1.7.3.3
   CO2 + H2O2 + H+ + Allantoin → 2 H2O + O2 + Urate  (cytosol)
Subsystem: Nucleotides and nucleic acids

1. fatty-acid-CoA thioesterase (octadecenoate)
   H2O + Octadecenoyl-CoA → CoA + 2 H+ + octadecenoate  (cytosol)
Subsystem: Cell Envelope Biosynthesis

1. Fatty acid oxidation (double bond on odd num. carbon), peroxisomal
   6 NADH + 7 Acetyl-CoA + 5 H2O2 + 7 H+ → 6 H2O + 6 NAD + 5 O2 + 6 CoA + Tetradecenoyl-CoA  (cytosol)
2. Fatty acid oxidation (double bond on odd num. carbon), peroxisomal
   8 NADH + 9 Acetyl-CoA + 7 H2O2 + 9 H+ → 8 H2O + 8 NAD + 7 O2 + 8 CoA + Octadecenoyl-CoA  (cytosol)
Subsystem: Fatty Acid Degradation

1. 3-isopropylmalate dehydrogenase
   NAD + 2-Isopropylmalate → NADH + CO2 + 4MOP  (cytosol)
Subsystem: Valine, leucine, and isoleucine metabolism

1. acyl-CoA:sn-glycerol-3-phosphate 1-O-acyltransferase, EC 2.3.1.15
   Glycerol-3-phosphate + strcoa → CoA + 1-octadecanoyl-sn-glycerol 3-phosphate  (cytosol)
Subsystem: superpathway of phospholipid biosynthesis I (bacteria)

1. stearoyl-CoA desaturase (n-C18:0CoA -> n-C18:1CoA)
   2 H2O + NADP + Octadecenoyl-CoA → NADPH + O2 + 2 H+ + strcoa  (cytosol)
Subsystem: Fatty Acid Metabolism

1. fumarate reductase, EC 1.3.99.1
   Fumarate + 2-Demethylmenaquinol 8 → Succinate + 2-Demethylmenaquinone 8  (cytosol)
Subsystem: Citric Acid Cycle

1. isocitrate glyoxylate-lyase (succinate-forming), EC 4.1.3.1
   Isocitrate → Succinate + Glyoxalate  (cytosol)
Subsystem: Glyoxylate and dicarboxylate metabolism

1. Stearoyl-CoA hydrolase, EC 3.1.2.2
   H2O + strcoa → CoA + H+ + ocdca  (cytosol)
Subsystem: Biosynthesis of unsaturated fatty acids